Citrate cycle (TCA cycle) - Sphingopyxis sp. QXT-31
KEGG pathway sphq00020
Organism: Sphingopyxis sp. QXT-31 (Prokaryotes > Bacteria > Alphaproteobacteria > Sphingopyxis)
Derived from the reference map by orthology, which does not show that the pathway is active here.
Class: Metabolism > Carbohydrate metabolism

[Citrate cycle (TCA cycle, Krebs cycle) (module M00009, complete in this genome)]
(1) Acetyl-CoA + Oxaloacetate <=> Citrate. Citrate + CoA <=> Acetyl-CoA + H2O + Oxaloacetate (R00351, EC 2.3.3.1). Catalysed by citrate synthase: BWQ93_07760.
(2) Citrate <=> Isocitrate. Citrate <=> cis-Aconitate + H2O (R01325, EC 4.2.1.3). Catalysed by aconitate hydratase A / 2-methylisocitrate dehydratase: BWQ93_18460. Then: Isocitrate <=> cis-Aconitate + H2O (R01900, EC 4.2.1.3). Catalysed by aconitate hydratase A / 2-methylisocitrate dehydratase: BWQ93_18460. Alternatively: Citrate <=> Isocitrate (R01324, EC 4.2.1.3). Catalysed by aconitate hydratase A / 2-methylisocitrate dehydratase: BWQ93_18460.
(3) Isocitrate => 2-Oxoglutarate. Isocitrate + NADP+ <=> Oxalosuccinate + NADPH + H+ (R01899, EC 1.1.1.42). Catalysed by isocitrate dehydrogenase: BWQ93_10205. Then: Oxalosuccinate <=> 2-Oxoglutarate + CO2 (R00268, EC 1.1.1.42). Catalysed by isocitrate dehydrogenase: BWQ93_10205. Alternatively: Isocitrate + NADP+ <=> 2-Oxoglutarate + CO2 + NADPH + H+ (R00267, EC 1.1.1.42). Catalysed by isocitrate dehydrogenase: BWQ93_10205.
(4) 2-Oxoglutarate + Enzyme N6-(lipoyl)lysine => [Dihydrolipoyllysine-residue succinyltransferase] S-succinyldihydrolipoyllysine. 2-Oxoglutarate + Thiamin diphosphate <=> 3-Carboxy-1-hydroxypropyl-ThPP + CO2 (R00621, EC 1.2.4.2). Catalysed by 2-oxoglutarate dehydrogenase E1 component: BWQ93_11245. Then: 3-Carboxy-1-hydroxypropyl-ThPP + Enzyme N6-(lipoyl)lysine <=> [Dihydrolipoyllysine-residue succinyltransferase] S-succinyldihydrolipoyllysine + Thiamin diphosphate (R03316, EC 1.2.4.2). Catalysed by 2-oxoglutarate dehydrogenase E1 component: BWQ93_11245. Alternatively: 2-Oxoglutarate + Enzyme N6-(lipoyl)lysine <=> [Dihydrolipoyllysine-residue succinyltransferase] S-succinyldihydrolipoyllysine + CO2 (R01700, EC 1.2.4.2). Catalysed by 2-oxoglutarate dehydrogenase E1 component: BWQ93_11245.
(5) [Dihydrolipoyllysine-residue succinyltransferase] S-succinyldihydrolipoyllysine <=> Succinyl-CoA + Enzyme N6-(dihydrolipoyl)lysine. Succinyl-CoA + Enzyme N6-(dihydrolipoyl)lysine <=> CoA + [Dihydrolipoyllysine-residue succinyltransferase] S-succinyldihydrolipoyllysine (R02570, EC 2.3.1.61). Catalysed by 2-oxoglutarate dehydrogenase E2 component (dihydrolipoamide succinyltransferase): BWQ93_11240.
(6) Enzyme N6-(dihydrolipoyl)lysine <=> Enzyme N6-(lipoyl)lysine. Enzyme N6-(dihydrolipoyl)lysine + NAD+ <=> Enzyme N6-(lipoyl)lysine + NADH + H+ (R07618, EC 1.8.1.4). Catalysed by dihydrolipoyl dehydrogenase: BWQ93_07245, BWQ93_11230.
* Alternative to steps 4-5: 2-Oxoglutarate <=> Succinyl-CoA. 2 Reduced ferredoxin + Succinyl-CoA + CO2 + 2 H+ <=> 2 Oxidized ferredoxin + 2-Oxoglutarate + CoA (R01197, EC 1.2.7.11, 1.2.7.3). Catalysed by 2-oxoglutarate/2-oxoacid ferredoxin oxidoreductase subunit alpha: BWQ93_06555; 2-oxoglutarate/2-oxoacid ferredoxin oxidoreductase subunit beta: BWQ93_06550.
(7) Succinyl-CoA <=> Succinate. ATP + Succinate + CoA <=> ADP + Orthophosphate + Succinyl-CoA (R00405, EC 6.2.1.5). Catalysed by succinyl-CoA synthetase alpha subunit: BWQ93_11250; succinyl-CoA synthetase beta subunit: BWQ93_12900.
(8) Succinate <=> Fumarate. Quinone + Succinate <=> Hydroquinone + Fumarate (R02164, EC 1.3.5.1). Catalysed by succinate dehydrogenase flavoprotein subunit: BWQ93_12520; succinate dehydrogenase iron-sulfur subunit: BWQ93_11305; succinate dehydrogenase cytochrome b subunit: BWQ93_12530; succinate dehydrogenase membrane anchor subunit: BWQ93_12525.
(9) Fumarate <=> (S)-Malate. (S)-Malate <=> Fumarate + H2O (R01082, EC 4.2.1.2). Catalysed by fumarate hydratase, class I: BWQ93_12955; fumarate hydratase, class II: BWQ93_14350.
(10) (S)-Malate <=> Oxaloacetate. (S)-Malate + NAD+ <=> Oxaloacetate + NADH + H+ (R00342, EC 1.1.1.37). Catalysed by malate dehydrogenase: BWQ93_11265.

[Pyruvate oxidation, pyruvate => acetyl-CoA (module M00307, complete in this genome)]
(1) Pyruvate + Thiamin diphosphate => 2-(alpha-Hydroxyethyl)thiamine diphosphate. Pyruvate + Thiamin diphosphate <=> 2-(alpha-Hydroxyethyl)thiamine diphosphate + CO2 (R00014, EC 1.2.4.1). Catalysed by pyruvate dehydrogenase E1 component subunit alpha: BWQ93_04100; pyruvate dehydrogenase E1 component subunit beta: BWQ93_04105.
(2) 2-(alpha-Hydroxyethyl)thiamine diphosphate + Enzyme N6-(lipoyl)lysine <=> [Dihydrolipoyllysine-residue acetyltransferase] S-acetyldihydrolipoyllysine + Thiamin diphosphate (R03270, EC 1.2.4.1). Catalysed by pyruvate dehydrogenase E1 component subunit alpha: BWQ93_04100; pyruvate dehydrogenase E1 component subunit beta: BWQ93_04105.
(3) [Dihydrolipoyllysine-residue acetyltransferase] S-acetyldihydrolipoyllysine <=> Acetyl-CoA + Enzyme N6-(dihydrolipoyl)lysine. Acetyl-CoA + Enzyme N6-(dihydrolipoyl)lysine <=> CoA + [Dihydrolipoyllysine-residue acetyltransferase] S-acetyldihydrolipoyllysine (R02569, EC 2.3.1.12). Catalysed by pyruvate dehydrogenase E2 component (dihydrolipoyllysine-residue acetyltransferase): BWQ93_07255.
* Alternative to steps 1-3: Pyruvate => Acetyl-CoA. Pyruvate + CoA + NAD+ <=> Acetyl-CoA + CO2 + NADH + H+ (R00209, EC 1.2.1.104). Catalysed by pyruvate dehydrogenase E1 component subunit alpha: BWQ93_04100; pyruvate dehydrogenase E1 component subunit beta: BWQ93_04105; dihydrolipoyl dehydrogenase: BWQ93_07245, BWQ93_11230; pyruvate dehydrogenase E2 component (dihydrolipoyllysine-residue acetyltransferase): BWQ93_07255. Alternatively: 2 Reduced ferredoxin + Acetyl-CoA + CO2 + 2 H+ <=> 2 Oxidized ferredoxin + Pyruvate + CoA (R01196, EC 1.2.7.11). Catalysed by 2-oxoglutarate/2-oxoacid ferredoxin oxidoreductase subunit alpha: BWQ93_06555; 2-oxoglutarate/2-oxoacid ferredoxin oxidoreductase subunit beta: BWQ93_06550.
(4) Enzyme N6-(dihydrolipoyl)lysine <=> Enzyme N6-(lipoyl)lysine. Reaction R07618 (BWQ93_07245, BWQ93_11230), as in step 6 of module M00009.

[Further reactions]
* Oxaloacetate => Phosphoenolpyruvate. ATP + Oxaloacetate <=> ADP + Phosphoenolpyruvate + CO2 (R00341, EC 4.1.1.49). Catalysed by phosphoenolpyruvate carboxykinase (ATP): BWQ93_13490.

[Modules complete in this genome]
* Citrate cycle, first carbon oxidation, oxaloacetate => 2-oxoglutarate (M00010)
* Citrate cycle, second carbon oxidation, 2-oxoglutarate => oxaloacetate (M00011)
* Gluconeogenesis, oxaloacetate => fructose-6P (M00003)
* Citrate cycle (TCA cycle, Krebs cycle) (M00009)
* Pyruvate oxidation, pyruvate => acetyl-CoA (M00307)
